One subsystem of Pantoea.dispersa_8_model (LanCong07/maize), a genome-scale metabolic model of Pantoea dispersa: 8 reactions.
The model file names no subsystems; reactions are grouped by the subsystem or pathway that their identifiers have in BiGG, VMH, KEGG or MetaCyc, so a group may be only a fragment of its pathway.

1. FAD_1
   CoA + FAD + NAD+ + Octacosanoyl-CoA + 2 H+ → Acetyl-CoA + FADH2 + Hexsanoyl-CoA + NADH  (cytosol)

2. FAD_2
   CoA + FAD + Hexsanoyl-CoA + NAD+ + 2 H+ → Acetyl-CoA + FADH2 + NADH + Tetsanoyl-CoA  (cytosol)

3. FAD_3
   CoA + FAD + NAD+ + Tetsanoyl-CoA + 2 H+ → Acetyl-CoA + Docosanoyl-CoA + FADH2 + NADH  (cytosol)

4. FAD_4
   CoA + Docosanoyl-CoA + FAD + NAD+ + 2 H+ → Acetyl-CoA + 1-eicosanoyl-CoA + FADH2 + NADH  (cytosol)

5. FAD_5
   CoA + 1-eicosanoyl-CoA + FAD + NAD+ + 2 H+ → Acetyl-CoA + FADH2 + NADH + Octadecanoyl-CoA  (cytosol)

6. FAD_6
   CoA + FAD + NAD+ + Octadecanoyl-CoA + 2 H+ → Acetyl-CoA + FADH2 + Hexadecanoyl-CoA + NADH  (cytosol)

7. FAD_7
   CoA + FAD + Hexadecanoyl-CoA + NAD+ + 2 H+ → Acetyl-CoA + FADH2 + NADH + Tetradecanoyl-CoA (n-C14:0CoA)  (cytosol)

8. Fatty acid oxidation (tetradecanoate)
   ATP + 7 CoA + 6 FAD + 6 H2O + 6 NAD+ + Tetradecanoate (n-C14:0) → 7 Acetyl-CoA + AMP + 6 FADH2 + 6 H+ + 6 NADH + Diphosphate  (cytosol)

Subsystem: Fatty Acid Metabolism